One subsystem of SRR9222445.asm1 (Gibbons-Lab/2021_microbiome_course_data), a genome-scale metabolic model of an organism or community that the file does not name: 9 reactions and 15 genes.
The model file names no subsystems; reactions are grouped by the subsystem or pathway that their identifiers have in BiGG, VMH, KEGG or MetaCyc, so a group may be only a fragment of its pathway.

- L-Alanine ⇌ D-Alanine in the cytosol. Alanine racemase (EC 5.1.1.1), encoded by k141_1014_26 or k141_224_47 or k141_776_333 or k141_960_49. Rhea 20249, 20250; KEGG R00401; MetaNetX MNXR95693.
- D-Alanine + FAD + H2O → FADH2 + Ammonium + Pyruvate in the cytosol. D-Amino acid dehydrogenase (EC 1.4.99.1), encoded by k141_776_334. MetaNetX MNXR97073.
- 2-Oxoglutarate + L-Alanine ⇌ L-Glutamate + Pyruvate in the cytosol. L-alanine transaminase (EC 2.6.1.2), encoded by k141_224_38. Rhea 19453, 19454; KEGG R00258; MetaNetX MNXR95698.
- 2-Oxoglutarate + L-Aspartate ⇌ L-Glutamate + Oxaloacetate in the cytosol. Aspartate transaminase (EC 2.6.1.1), encoded by k141_1014_25 or k141_1098_350 or k141_224_38 or k141_776_259. Rhea 21824, 21825; KEGG R00355; MetaNetX MNXR96079.
- L-Asparagine + H2O → L-Aspartate + Ammonium in the periplasm. L-asparaginase (EC 3.5.1.1, 3.5.1.38, 3.5.5.4), encoded by k141_622_114 or k141_776_323. Rhea 21016, 21017; KEGG R00485; MetaNetX MNXR96056.
- L-Asparagine + H2O → L-Aspartate + Ammonium in the cytosol. L-asparaginase (EC 3.5.1.1, 3.5.1.38, 3.5.5.4), encoded by k141_1084_118 or k141_622_114 or k141_776_323 or k141_776_38. Rhea 21016, 21017; KEGG R00485; MetaNetX MNXR96056.
- L-Aspartate + ATP + L-Glutamine + H2O → AMP + L-Asparagine + L-Glutamate + H+ + Diphosphate in the cytosol. Asparagine synthase (glutamine-hydrolysing) (EC 6.3.5.4), encoded by k141_1084_118. Rhea 12228, 12229; KEGG R00578; MetaNetX MNXR96059.
- L-Aspartate + ATP + Ammonium → AMP + L-Asparagine + H+ + Diphosphate in the cytosol. Asparagine synthetase (EC 6.3.1.1, 6.3.5.4), encoded by k141_1147_217 or k141_622_114. Rhea 11372, 11373; KEGG R00483; MetaNetX MNXR96060.
- L-Aspartate → Fumarate + Ammonium in the cytosol. L-aspartase (EC 4.3.1.1), encoded by k141_1014_147. Rhea 16601, 16602; KEGG R00490; MetaNetX MNXR96099.

Genes: k141_1014_26, k141_224_47, k141_776_333, k141_960_49, k141_224_38, k141_1084_118, k141_622_114, k141_776_323, k141_776_38, k141_1147_217, k141_1014_147, k141_1014_25, k141_1098_350, k141_776_259, k141_776_334

Subsystem: Alanine and Aspartate Metabolism